One subsystem of 1235798.0 (lanl/friendlyNets), a genome-scale metabolic model of Dorea sp. 5-2: 6 reactions and 1 gene.
The model file names no subsystems; reactions are grouped by the subsystem or pathway that their identifiers have in BiGG, VMH, KEGG or MetaCyc, so a group may be only a fragment of its pathway.

- Hexanoyl-CoA + Acetyl-CoA ⇌ 3-Oxooctanoyl-CoA + CoA in the cytosol. Hexanoyl-CoA:acetyl-CoA C-acyltransferase (EC 2.3.1.16), encoded by EOS81023.1.
- Octanoyl-CoA + Acetyl-CoA ⇌ 3-Oxodecanoyl-CoA + CoA in the cytosol. Octanoyl-CoA:acetyl-CoA C-acyltransferase (EC 2.3.1.16), encoded by EOS81023.1 or EOS81023.1.
- Myristoyl-CoA + Acetyl-CoA ⇌ 3-Oxopalmitoyl-CoA + CoA in the cytosol. myristoyl-CoA:acetylCoA C-myristoyltransferase (EC 2.3.1.155, 2.3.1.16), encoded by EOS81023.1.
- Decanoyl-CoA + Acetyl-CoA ⇌ 3-Oxododecanoyl-CoA + CoA in the cytosol. Decanoyl-CoA:acetyl-CoA C-acyltransferase (EC 2.3.1.16), encoded by EOS81023.1 or EOS81023.1.
- Butyryl-CoA + Acetyl-CoA ⇌ 3-Oxohexanoyl-CoA + CoA in the cytosol. butanoyl-CoA:acetyl-CoA C-butanoyltransferase (EC 2.3.1.16, 2.3.1.9), encoded by EOS81023.1.
- Lauroyl-CoA + Acetyl-CoA ⇌ 3-Oxotetradecanoyl-CoA + CoA in the cytosol. Lauroyl-CoA:acetyl-CoA C-acyltransferase (EC 2.3.1.16), encoded by EOS81023.1 or EOS81023.1.

Subsystem: Fatty acid elongation